Cardiolipin Biosynthesis CL(18:1(9Z)/20:3(11Z,14Z,17Z)/22:5(4Z,7Z,10Z,13Z,16Z)/18:0) (SMP0215496)

Organism: Homo sapiens
Category: Metabolite Pathway / Metabolic

Description:
Cardiolipin (CL) is an important component of the inner mitochondrial membrane where it constitutes about 20% of the total lipid composition. It is essential for the optimal function of numerous enzymes that are involved in mitochondrial energy metabolism (Wikipedia). Cardiolipin biosynthesis occurs mainly in the mitochondria, but there also exists an alternative synthesis route for CDP-diacylglycerol that takes place in the endoplasmic reticulum. This second route may supplement this pathway. All membrane-localized enzymes are coloured dark green in the image. First, dihydroxyacetone phosphate (or glycerone phosphate) from glycolysis is used by the cytosolic enzyme glycerol-3-phosphate dehydrogenase [NAD(+)] to synthesize sn-glycerol 3-phosphate. Second, the mitochondrial outer membrane enzyme glycerol-3-phosphate acyltransferase esterifies an acyl-group to the sn-1 position of sn-glycerol 3-phosphate to form 1-acyl-sn-glycerol 3-phosphate (lysophosphatidic acid or LPA). Third, the enzyme 1-acyl-sn-glycerol-3-phosphate acyltransferase converts LPA into phosphatidic acid (PA or 1,2-diacyl-sn-glycerol 3-phosphate) by esterifying an acyl-group to the sn-2 position of the glycerol backbone. PA is then transferred to the inner mitochondrial membrane to continue cardiolipin synthesis. Fourth, magnesium-dependent phosphatidate cytidylyltransferase catalyzes the conversion of PA into CDP-diacylglycerol. Fifth, CDP-diacylglycerol--glycerol-3-phosphate 3-phosphatidyltransferase synthesizes phosphatidylglycerophosphate (PGP). Sixth, phosphatidylglycerophosphatase and protein-tyrosine phosphatase dephosphorylates PGP to form phosphatidylglycerol (PG). Last, cardiolipin synthase catalyzes the synthesis of cardiolipin by transferring a phosphatidyl group from a second CDP-diacylglycerol to PG. It requires a divalent metal cation cofactor.

Reactions among these elements:
1. Dihydroxyacetone phosphate + NADH => Glycerol 3-phosphate + NAD; enzyme: Glycerol-3-phosphate dehydrogenase [NAD(+)], cytoplasmic (GPD1)
2. Oleoyl-CoA + Glycerol 3-phosphate => Coenzyme A + LysoPA(18:1(9Z)/0:0); enzyme: Glycerol-3-phosphate acyltransferase (GPAM), glycerol-3-phosphate acyltransferase

Proteins:
Glycerol-3-phosphate dehydrogenase [NAD(+)], cytoplasmic (GPD1, P21695); 1-Acyl-sn-glycerol-3-phosphate acyltransferase epsilon (AGPAT5, Q9NUQ2); Phosphatidate cytidylyltransferase 2 (CDS2, O95674); CDP-diacylglycerol--glycerol-3-phosphate 3-phosphatidyltransferase, mitochondrial (PGS1, Q32NB8); Phosphatidylglycerophosphatase and protein-tyrosine phosphatase 1 (PTPMT1, Q8WUK0); Cardiolipin synthase (CRLS1, Q9UJA2); Glycerol-3-phosphate acyltransferase

Genes in the diagram:
GPAM

Metabolites:
CDP-DG(22:5(4Z,7Z,10Z,13Z,16Z)/18:0); Coenzyme A; Cytidine monophosphate; Cytidine triphosphate; Dihydroxyacetone phosphate; Eicosatrienoyl-CoA; Glycerol 3-phosphate; Hydrogen Ion; LysoPA(18:1(9Z)/0:0); NAD; NADH; Oleoyl-CoA; PG(16:0/16:0); Phosphate; Pyrophosphate; Water

References:
PMID 16678169, PMID 21173190, PMID 22409430, PMID 16460752, PMID 24549054, PMID 7772607, PMID 14702039, PMID 17974005